# Biosynthesis of secondary metabolites - Mycobacteroides abscessus ATCC 19977 (part 2 of 3)
KEGG pathway mab01110
Organism: Mycobacteroides abscessus ATCC 19977 (Prokaryotes > Bacteria > Actinomycetota > Mycobacteroides)
Projected from a reference pathway through KEGG orthologs, so not all of it need apply to this organism.

## Phenylalanine biosynthesis, chorismate => phenylpyruvate => phenylalanine (module M00024, partly present)
3. Phenylpyruvate <=> L-Phenylalanine. L-Phenylalanine + 2-Oxoglutarate <=> Phenylpyruvate + L-Glutamate (R00694, EC 2.6.1.9). Catalysed by histidinol-phosphate aminotransferase: MAB_0220c, MAB_1902, MAB_2168, MAB_2669c.

## Trehalose biosynthesis, D-glucose-1P => trehalose (module M00565, partly present)
1. D-Glucose 1-phosphate <=> ADP-glucose. ATP + D-Glucose 1-phosphate <=> Diphosphate + ADP-glucose (R00948, EC 2.7.7.27). Catalysed by glucose-1-phosphate adenylyltransferase: MAB_1352.
2. ADP-glucose <=> Amylose. Reaction R02421. No gene is listed for this step.
3. Amylose <=> Starch (R02110, EC 2.4.1.18). Catalysed by 1,4-alpha-glucan branching enzyme: MAB_1467c; 1,4-alpha-glucan branching enzyme: MAB_3365.
4. Starch <=> Maltodextrin. Starch + n H2O <=> (n+1) Maltodextrin (R11261, EC 3.2.1.68). Catalysed by isoamylase: MAB_2690.
5. Maltodextrin <=> 1-alpha-D-[(1->4)-alpha-D-Glucosyl](n-1)-alpha-D-glucopyranoside. Reaction R01824. No gene is listed for this step.
6. 1-alpha-D-[(1->4)-alpha-D-Glucosyl](n-1)-alpha-D-glucopyranoside <=> alpha,alpha-Trehalose. Reaction R11256. No gene is listed for this step.

## Further reactions
- Obtusifoliol <=> 4alpha-Methyl-5alpha-ergosta-8,14,24(28)-trien-3beta-ol. Obtusifoliol + 3 [Reduced NADPH---hemoprotein reductase] + 3 Oxygen <=> 4alpha-Methyl-5alpha-ergosta-8,14,24(28)-trien-3beta-ol + Formate + 3 [Oxidized NADPH---hemoprotein reductase] + 4 H2O (R05731, EC 1.14.14.154). Catalysed by sterol 14alpha-demethylase: MAB_1214c.
- Lanosterol <=> 4,4-Dimethyl-5alpha-cholesta-8,14,24-trien-3beta-ol. Lanosterol + 3 [Reduced NADPH---hemoprotein reductase] + 3 Oxygen <=> 4,4-Dimethyl-5alpha-cholesta-8,14,24-trien-3beta-ol + Formate + 3 [Oxidized NADPH---hemoprotein reductase] + 4 H2O (R05640, EC 1.14.14.154). Catalysed by sterol 14alpha-demethylase: MAB_1214c.
- OPC8-CoA <=> trans-2-Enoyl-OPC8-CoA. OPC8-CoA + FAD <=> trans-2-Enoyl-OPC8-CoA + FADH2 (R07888, EC 1.3.3.6). Catalysed by acyl-CoA oxidase: MAB_3588.
- 3-Oxo-OPC8-CoA <=> OPC6-CoA. OPC6-CoA + Acetyl-CoA <=> CoA + 3-Oxo-OPC8-CoA (R07891, EC 2.3.1.16). Catalysed by acetyl-CoA acyltransferase: MAB_1002, MAB_3455c.
- OPC6-CoA <=> trans-2-Enoyl-OPC6-CoA. OPC6-CoA + FAD <=> trans-2-Enoyl-OPC6-CoA + FADH2 (R07892, EC 1.3.3.6). Catalysed by acyl-CoA oxidase: MAB_3588.
- 3-Oxo-OPC6-CoA <=> OPC4-CoA. OPC4-CoA + Acetyl-CoA <=> CoA + 3-Oxo-OPC6-CoA (R07895, EC 2.3.1.16). Catalysed by acetyl-CoA acyltransferase: MAB_1002, MAB_3455c.
- OPC4-CoA <=> trans-2-Enoyl-OPC4-CoA. OPC4-CoA + FAD <=> trans-2-Enoyl-OPC4-CoA + FADH2 (R07896, EC 1.3.3.6). Catalysed by acyl-CoA oxidase: MAB_3588.
- 3-Oxo-OPC4-CoA <=> (+)-7-Isojasmonic acid CoA. (+)-7-Isojasmonic acid CoA + Acetyl-CoA <=> CoA + 3-Oxo-OPC4-CoA (R07899, EC 2.3.1.16). Catalysed by acetyl-CoA acyltransferase: MAB_1002, MAB_3455c.
- Acetyl-CoA <=> Acetoacetyl-CoA. 2 Acetyl-CoA <=> CoA + Acetoacetyl-CoA (R00238, EC 2.3.1.16, 2.3.1.9). Catalysed by acetyl-CoA C-acetyltransferase: MAB_0600, MAB_0612c, MAB_0837c, MAB_0850, MAB_1192c, MAB_1463, MAB_2042c, MAB_3826c, MAB_4169, MAB_4442c; acetyl-CoA acyltransferase: MAB_1002, MAB_3455c.
- trans-Anhydromevalonate 5-phosphate <=> Isopentenyl phosphate. trans-Anhydromevalonate 5-phosphate <=> Isopentenyl phosphate + CO2 (R12895, EC 4.1.1.126). Catalysed by flavin prenyltransferase: MAB_2766.
- Chorismate <=> 2-Amino-2-deoxyisochorismate. 2-Amino-2-deoxyisochorismate + L-Glutamate <=> Chorismate + L-Glutamine (R08956, EC 2.6.1.86). Catalysed by 2-amino-4-deoxychorismate synthase: MAB_0298.
- 2-Amino-2-deoxyisochorismate <=> (5S,6S)-6-Amino-5-hydroxycyclohexa-1,3-diene-1-carboxylate. 2-Amino-2-deoxyisochorismate + H2O <=> (5S,6S)-6-Amino-5-hydroxycyclohexa-1,3-diene-1-carboxylate + Pyruvate (R11463, EC 3.3.2.15). Catalysed by trans-2,3-dihydro-3-hydroxyanthranilic acid synthase: MAB_0297.
- 5-Methylphenazine-1-carboxylate <=> Pyocyanine. 5-Methylphenazine-1-carboxylate + NADH + Oxygen <=> Pyocyanine + NAD+ + CO2 + H2O (R11346, EC 1.14.13.218). Catalysed by 5-methylphenazine-1-carboxylate 1-monooxygenase: MAB_2237c.
- 2-Phosphoglycolate <=> Glycolate. 2-Phosphoglycolate + H2O <=> Glycolate + Orthophosphate (R01334, EC 3.1.3.18). Catalysed by phosphoglycolate phosphatase: MAB_1901c, MAB_4879c.
- Glycolate + Oxygen <=> Glyoxylate + Hydrogen peroxide (R00475, EC 1.1.3.15). Catalysed by glycolate dehydrogenase FAD-linked subunit: MAB_1407c.
- Hydrogen peroxide <=> Oxygen. 2 Hydrogen peroxide <=> Oxygen + 2 H2O (R00009, EC 1.11.1.6). Catalysed by catalase: MAB_0351, MAB_1842c, MAB_2530c.
- Glycine <=> L-Serine. 5,10-Methylenetetrahydrofolate + Glycine + H2O <=> Tetrahydrofolate + L-Serine (R00945, EC 2.1.2.1). Catalysed by glycine hydroxymethyltransferase: MAB_1236.
- Glycine <=> Ammonia. Glycine + Tetrahydrofolate + NAD+ <=> 5,10-Methylenetetrahydrofolate + Ammonia + CO2 + NADH + H+ (R01221, EC 1.4.1.27). Catalysed by glycine cleavage system P protein (glycine dehydrogenase): MAB_2407; dihydrolipoyl dehydrogenase: MAB_0894c, MAB_4127c; glycine cleavage system T protein (aminomethyltransferase): MAB_1949; glycine cleavage system H protein: MAB_2402.
- 4-Hydroxy-3-polyprenylbenzoate <=> 2-Polyprenylphenol. 2-Polyprenylphenol + CO2 <=> 4-Hydroxy-3-polyprenylbenzoate (R04985, EC 4.1.1.98). Catalysed by flavin prenyltransferase: MAB_2766.
- 2-Methoxy-6-all-trans-polyprenyl-1,4-benzoquinol <=> 5-Methoxy-2-methyl-3-(all-trans-polyprenyl)benzene-1,4-diol. S-Adenosyl-L-methionine + 2-Methoxy-6-all-trans-polyprenyl-1,4-benzoquinol <=> S-Adenosyl-L-homocysteine + 5-Methoxy-2-methyl-3-(all-trans-polyprenyl)benzene-1,4-diol (R09737, EC 2.1.1.201). Catalysed by demethylmenaquinone methyltransferase / 2-methoxy-6-polyprenyl-1,4-benzoquinol methylase: MAB_3930c.
- D-Fructose 6-phosphate <=> D-Mannose 6-phosphate. D-Mannose 6-phosphate <=> D-Fructose 6-phosphate (R00772, EC 5.3.1.8). Catalysed by mannose-6-phosphate isomerase: MAB_3601c.
- D-Mannose 6-phosphate <=> D-Mannose 1-phosphate (R01818, EC 5.4.2.8). Catalysed by phosphomannomutase: MAB_3603c, MAB_3661.
- D-Mannose 1-phosphate <=> GDP-mannose. GTP + D-Mannose 1-phosphate <=> Diphosphate + GDP-mannose (R00885, EC 2.7.7.13). Catalysed by mannose-1-phosphate guanylyltransferase: MAB_3611c.
- Tetracycline <=> Chlortetracycline. Tetracycline + FADH2 + Cl- + Oxygen + H+ <=> Chlortetracycline + FAD + 2 H2O (R11478, EC 1.14.19.49). Catalysed by tetracycline 7-halogenase / FADH2 O2-dependent halogenase: MAB_2284.
- Anthraniloyl-CoA <=> 2-Methylquinolin-4-ol. Anthraniloyl-CoA + 2 Malonyl-CoA <=> 2-Methylquinolin-4-ol + 3 CO2 + 3 CoA (R12049, EC 2.3.1.-). Catalysed by acyl carrier protein: MAB_1691, MAB_1878c.
- Indoleglycerol phosphate <=> Indole. Indoleglycerol phosphate <=> Indole + D-Glyceraldehyde 3-phosphate (R02340, EC 4.2.1.20). Catalysed by tryptophan synthase alpha chain: MAB_2643c; tryptophan synthase beta chain: MAB_2644c.
- L-Methionine <=> S-Adenosyl-L-methionine. Orthophosphate + Diphosphate + S-Adenosyl-L-methionine <=> ATP + L-Methionine + H2O (R00177, EC 2.5.1.6). Catalysed by S-adenosylmethionine synthetase: MAB_2820c.
- L-4-Hydroxyphenylglycine + L-Arginine + L-Serine <=> Nocardicin G. 5 ATP + 3 L-4-Hydroxyphenylglycine + L-Arginine + L-Serine + H2O <=> 5 AMP + 5 Diphosphate + Nocardicin G + L-4-Hydroxyphenylglycyl-L-arginine (R10880). Catalysed by MbtH protein: MAB_2250.
- Octaketide bicyclic intermediate <=> (S)-Chiral alcohol. Octaketide bicyclic intermediate + NADPH + H+ <=> (S)-Chiral alcohol + NADP+ (R09306, EC 1.1.1.-). Catalysed by ketoreductase RED1: MAB_0761c.
- (S)-Chiral alcohol <=> (S)-Hemiketal (R09307). Catalysed by ketoreductase RED1: MAB_0761c.
- (S)-Hemiketal <=> (S)-DNPA. (S)-Hemiketal <=> (S)-DNPA + H2O (R09308, EC 4.2.1.-). Catalysed by ketoreductase RED1: MAB_0761c.
- L-Aspartate <=> (2S)-2-Nitrobutanedioate. L-Aspartate + 3 NADPH + 3 H+ + 3 Oxygen <=> (2S)-2-Nitrobutanedioate + 3 NADP+ + 4 H2O (R12907, EC 1.14.13.248). Catalysed by L-aspartate N-monooxygenase (nitrosuccinate-forming): MAB_0289.
- (2S)-2-Nitrobutanedioate <=> Nitrite. (2S)-2-Nitrobutanedioate <=> Fumarate + Nitrite (R12947, EC 4.3.99.5). Catalysed by nitrosuccinate lyase: MAB_0290.
- Monodechloroaminopyrrolnitrin <=> Aminopyrrolnitrin. Monodechloroaminopyrrolnitrin + FADH2 + Cl- + Oxygen + H+ <=> Aminopyrrolnitrin + FAD + 2 H2O (R11106, EC 1.14.19.-). Catalysed by tetracycline 7-halogenase / FADH2 O2-dependent halogenase: MAB_2284.
- Fe-coproporphyrin III <=> Heme. Fe-coproporphyrin III + 2 Hydrogen peroxide <=> Heme + 2 CO2 + 4 H2O (R11522, EC 1.3.98.5). Catalysed by hydrogen peroxide-dependent heme synthase: MAB_2984c.
- L-Arogenate <=> L-Phenylalanine. L-Arogenate <=> L-Phenylalanine + H2O + CO2 (R00691, EC 4.2.1.51). Catalysed by prephenate dehydratase: MAB_0132.
- O-Acetyl-L-serine + Hydrogen sulfide <=> L-Cysteine. O-Acetyl-L-serine + Hydrogen sulfide <=> L-Cysteine + Acetate (R00897, EC 2.5.1.47). Catalysed by cysteine synthase: MAB_0406c.
- Lanosterol <=> 4,4-Dimethyl-5alpha-cholesta-8,14,24-trien-3beta-ol. Lanosterol + 6 Reduced ferredoxin + 6 H+ + 3 Oxygen <=> 4,4-Dimethyl-5alpha-cholesta-8,14,24-trien-3beta-ol + Formate + 6 Oxidized ferredoxin + 4 H2O (R12323, EC 1.14.15.36). Catalysed by sterol 14alpha-demethylase: MAB_1214c.
- Acyl-carrier protein + Malonyl-CoA <=> Malonyl-[acyl-carrier protein]. Malonyl-CoA + Acyl-carrier protein <=> CoA + Malonyl-[acyl-carrier protein] (R01626, EC 2.3.1.39). Catalysed by [acyl-carrier-protein] S-malonyltransferase: MAB_1879c.
- Links Long-chain acyl-[acyl-carrier protein] + Malonyl-[acyl-carrier protein] and Acyl-carrier protein + Long-chain 3-oxoacyl-[acyl-carrier protein]. Long-chain acyl-[acyl-carrier protein] + Malonyl-[acyl-carrier protein] <=> Long-chain 3-oxoacyl-[acyl-carrier protein] + CO2 + Acyl-carrier protein (R13258, EC 2.3.1.293). Catalysed by meromycolic acid 3-oxoacyl-[acyl-carrier protein] synthase I: MAB_1877c, MAB_4608.
- Links Very-long-chain acyl-[acyl-carrier protein] + Malonyl-[acyl-carrier protein] and Acyl-carrier protein + Very-long-chain 3-oxoacyl-[acyl-carrier protein]. Very-long-chain acyl-[acyl-carrier protein] + Malonyl-[acyl-carrier protein] <=> Very-long-chain 3-oxoacyl-[acyl-carrier protein] + CO2 + Acyl-carrier protein (R13262, EC 2.3.1.293). Catalysed by meromycolic acid 3-oxoacyl-[acyl-carrier protein] synthase I: MAB_1877c, MAB_4608.
- Ultra-long-chain mono-unsaturated acyl-[acyl-carrier protein] + Malonyl-[acyl-carrier protein] <=> Ultra-long-chain mono-unsaturated 3-oxo-fatty acyl-[acyl-carrier protein]. Ultra-long-chain mono-unsaturated acyl-[acyl-carrier protein] + Malonyl-[acyl-carrier protein] <=> Ultra-long-chain mono-unsaturated 3-oxo-fatty acyl-[acyl-carrier protein] + CO2 + Acyl-carrier protein (R13266, EC 2.3.1.293). Catalysed by meromycolic acid 3-oxoacyl-[acyl-carrier protein] synthase I: MAB_1877c, MAB_4608.
- Ultra-long-chain mono-unsaturated 3-oxo-fatty acyl-[acyl-carrier protein] <=> Ultra-long-chain mono-unsaturated (3R)-3-hydroxyacyl-[acyl-carrier protein]. Ultra-long-chain mono-unsaturated (3R)-3-hydroxyacyl-[acyl-carrier protein] + NADP+ <=> Ultra-long-chain mono-unsaturated 3-oxo-fatty acyl-[acyl-carrier protein] + NADPH + H+ (R13267, EC 1.1.1.-). Catalysed by meromycolic acid 3-oxoacyl-[acyl-carrier protein] reductase: MAB_2723c.
- Ultra-long-chain mono-unsaturated (3R)-3-hydroxyacyl-[acyl-carrier protein] <=> Ultra-long-chain mono-unsaturated trans-2-enoyl-[acyl-carrier protein]. Ultra-long-chain mono-unsaturated (3R)-3-hydroxyacyl-[acyl-carrier protein] <=> Ultra-long-chain mono-unsaturated trans-2-enoyl-[acyl-carrier protein] + H2O (R13268, EC 4.2.1.-). Catalysed by meromycolic acid (3R)-3-hydroxyacyl-[acyl-carrier protein] dehydratase HadA: MAB_3898c; meromycolic acid (3R)-3-hydroxyacyl-[acyl-carrier protein] dehydratase HadB: MAB_3897c; meromycolic acid (3R)-3-hydroxyacyl-[acyl-carrier protein] dehydratase HadAB: MAB_4780.
- Ultra-long-chain mono-unsaturated trans-2-enoyl-[acyl-carrier protein] <=> Ultra-long-chain mono-unsaturated acyl-[acyl-carrier protein]. Ultra-long-chain mono-unsaturated acyl-[acyl-carrier protein] + NAD+ <=> Ultra-long-chain mono-unsaturated trans-2-enoyl-[acyl-carrier protein] + NADH + H+ (R13269, EC 1.3.1.118). Catalysed by meromycolic acid enoyl-[acyl-carrier protein] reductase: MAB_2722c.
- Ultra-long-chain di-unsaturated 3-oxo-fatty acyl-[acyl-carrier protein] <=> Ultra-long-chain di-unsaturated (3R)-3-hydroxyacyl-[acyl-carrier protein]. Ultra-long-chain di-unsaturated (3R)-3-hydroxyacyl-[acyl-carrier protein] + NADP+ <=> Ultra-long-chain di-unsaturated 3-oxo-fatty acyl-[acyl-carrier protein] + NADPH + H+ (R13271, EC 1.1.1.-). Catalysed by meromycolic acid 3-oxoacyl-[acyl-carrier protein] reductase: MAB_2723c.
- Ultra-long-chain di-unsaturated (3R)-3-hydroxyacyl-[acyl-carrier protein] <=> Ultra-long-chain di-unsaturated trans-2-enoyl-[acyl-carrier protein]. Ultra-long-chain di-unsaturated (3R)-3-hydroxyacyl-[acyl-carrier protein] <=> Ultra-long-chain di-unsaturated trans-2-enoyl-[acyl-carrier protein] + H2O (R13272, EC 4.2.1.-). Catalysed by meromycolic acid (3R)-3-hydroxyacyl-[acyl-carrier protein] dehydratase HadB: MAB_3897c; meromycolic acid (3R)-3-hydroxyacyl-[acyl-carrier protein] dehydratase HadC: MAB_3896c; meromycolic acid (3R)-3-hydroxyacyl-[acyl-carrier protein] dehydratase HadD: MAB_3996.
- Ultra-long-chain di-unsaturated trans-2-enoyl-[acyl-carrier protein] <=> Ultra-long-chain di-unsaturated acyl-[acyl-carrier protein]. Ultra-long-chain di-unsaturated acyl-[acyl-carrier protein] + NAD+ <=> Ultra-long-chain di-unsaturated trans-2-enoyl-[acyl-carrier protein] + NADH + H+ (R13273, EC 1.3.1.118). Catalysed by meromycolic acid enoyl-[acyl-carrier protein] reductase: MAB_2722c.
- Acetyl-CoA <=> Malonyl-CoA. ATP + Acetyl-CoA + HCO3- <=> ADP + Orthophosphate + Malonyl-CoA (R00742, EC 6.4.1.2). Catalysed by acetyl-CoA carboxylase biotin carboxyl carrier protein: MAB_3541c; acetyl-CoA/propionyl-CoA/long-chain acyl-CoA carboxylase, biotin carboxylase, biotin carboxyl carrier protein: MAB_3643; acetyl-CoA/propionyl-CoA carboxylase carboxyl transferase subunit: MAB_1876c.
- Acetaldehyde <=> Acetate. Acetaldehyde + NAD+ + H2O <=> Acetate + NADH + H+ (R00710, EC 1.2.1.3). Catalysed by aldehyde dehydrogenase (NAD+): MAB_1218, MAB_4484, MAB_4605c.
- Acetate <=> Acetyl-CoA. ATP + Acetate + CoA <=> AMP + Diphosphate + Acetyl-CoA (R00235, EC 6.2.1.1). Catalysed by acetyl-CoA synthetase: MAB_0425c.
- Propanoyl-CoA + Acetyl-CoA <=> 2-Methylacetoacetyl-CoA. Propanoyl-CoA + Acetyl-CoA <=> CoA + 2-Methylacetoacetyl-CoA (R00927, EC 2.3.1.16). Catalysed by acetyl-CoA acyltransferase: MAB_1002, MAB_3455c.
- cis-beta-D-Glucosyl-2-hydroxycinnamate <=> cis-2-Hydroxycinnamate. cis-beta-D-Glucosyl-2-hydroxycinnamate + H2O <=> cis-2-Hydroxycinnamate + D-Glucose (R04998, EC 3.2.1.21). Catalysed by beta-glucosidase: MAB_3192c.
- Acetaldehyde <=> Acetate. Acetaldehyde + NADP+ + H2O <=> Acetate + NADPH + H+ (R00711, EC 1.2.1.-). Catalysed by aldehyde dehydrogenase: MAB_0972, MAB_2792c.
- Malonyl-CoA <=> Dodecanoyl-[acyl-carrier protein]. Malonyl-CoA + Acetyl-CoA <=> Dodecanoyl-[acyl-carrier protein] (R11671). Catalysed by 3-oxoacyl-[acyl-carrier protein] reductase: MAB_0598, MAB_0952, MAB_2032, MAB_4443; [acyl-carrier-protein] S-malonyltransferase: MAB_1879c.
- Pyruvate <=> Phosphoenolpyruvate. ATP + Pyruvate <=> ADP + Phosphoenolpyruvate (R00200, EC 2.7.1.40). Catalysed by pyruvate kinase: MAB_2639c.
- Pyruvate <=> Acetyl-CoA. Pyruvate + CoA + NAD+ <=> Acetyl-CoA + CO2 + NADH + H+ (R00209, EC 1.2.1.104). Catalysed by pyruvate dehydrogenase E1 component: MAB_1884c; dihydrolipoyl dehydrogenase: MAB_0894c, MAB_4127c; pyruvate dehydrogenase E2 component (dihydrolipoyllysine-residue acetyltransferase): MAB_1945c.
- Pyruvate <=> Acetyl-CoA. 2 Reduced ferredoxin + Acetyl-CoA + CO2 + 2 H+ <=> 2 Oxidized ferredoxin + Pyruvate + CoA (R01196, EC 1.2.7.11). Catalysed by 2-oxoglutarate/2-oxoacid ferredoxin oxidoreductase subunit alpha: MAB_1594; 2-oxoglutarate/2-oxoacid ferredoxin oxidoreductase subunit beta: MAB_1595.
- Oxaloacetate <=> Phosphoenolpyruvate. GTP + Oxaloacetate <=> GDP + Phosphoenolpyruvate + CO2 (R00431, EC 4.1.1.32). Catalysed by phosphoenolpyruvate carboxykinase (GTP): MAB_2561c, MAB_4502c.
- Oxaloacetate <=> Phosphoenolpyruvate. ITP + Oxaloacetate <=> IDP + Phosphoenolpyruvate + CO2 (R00726, EC 4.1.1.32). Catalysed by phosphoenolpyruvate carboxykinase (GTP): MAB_2561c, MAB_4502c.
- 4-Coumarate <=> 4-Hydroxystyrene. 4-Coumarate <=> 4-Hydroxystyrene + CO2 (R02952, EC 4.1.1.102). Catalysed by flavin prenyltransferase: MAB_2766.
- Sinapyl alcohol <=> Syringyl lignin (R03919, EC 1.11.1.21). Catalysed by catalase-peroxidase: MAB_2470c.
- Dopamine <=> 3,4-Dihydroxyphenylacetaldehyde. Dopamine + H2O + Oxygen <=> 3,4-Dihydroxyphenylacetaldehyde + Ammonia + Hydrogen peroxide (R04300, EC 1.4.3.21, 1.4.3.4). Catalysed by monoamine oxidase: MAB_2659; primary-amine oxidase: MAB_4204.
- L-Tyrosine <=> 3-(4-Hydroxyphenyl)pyruvate. L-Tyrosine + 2-Oxoglutarate <=> 3-(4-Hydroxyphenyl)pyruvate + L-Glutamate (R00734, EC 2.6.1.9). Catalysed by histidinol-phosphate aminotransferase: MAB_0220c, MAB_1902, MAB_2168, MAB_2669c.
- Coniferyl alcohol <=> Guaiacyl lignin (R02596, EC 1.11.1.21). Catalysed by catalase-peroxidase: MAB_2470c.
- 4-Coumaryl alcohol <=> p-Hydroxyphenyl lignin (R04007, EC 1.11.1.21). Catalysed by catalase-peroxidase: MAB_2470c.
- Isopentenyl diphosphate + Geranyl diphosphate <=> 2-cis,6-trans-Farnesyl diphosphate. Geranyl diphosphate + Isopentenyl diphosphate <=> 2-cis,6-trans-Farnesyl diphosphate + Diphosphate (R08528, EC 2.5.1.68). Catalysed by short-chain Z-isoprenyl diphosphate synthase: MAB_1209.
- 2-cis,6-trans-Farnesyl diphosphate <=> trans,octacis-Decaprenyl diphosphate. 2-cis,6-trans-Farnesyl diphosphate + 7 Isopentenyl diphosphate <=> trans,octacis-Decaprenyl diphosphate + 7 Diphosphate (R09244, EC 2.5.1.86). Catalysed by trans,polycis-decaprenyl diphosphate synthase: MAB_1676.
- Dimethylallyl diphosphate <=> tRNA containing 6-isopentenyladenosine. Dimethylallyl diphosphate + tRNA adenine <=> Diphosphate + tRNA containing 6-isopentenyladenosine (R01122, EC 2.5.1.75). Catalysed by tRNA dimethylallyltransferase: MAB_3044c.
- Dimethylallyl diphosphate <=> 1-Hydroxy-2-methyl-2-butenyl 4-diphosphate. Dimethylallyl diphosphate + 2 Oxidized ferredoxin + H2O <=> 1-Hydroxy-2-methyl-2-butenyl 4-diphosphate + 2 Reduced ferredoxin + 2 H+ (R08210, EC 1.17.7.4). Catalysed by 4-hydroxy-3-methylbut-2-en-1-yl diphosphate reductase: MAB_1257.
- Phenazine-1-carboxylate <=> 1-Hydroxyphenazine. Phenazine-1-carboxylate + NADH + Oxygen + H+ <=> 1-Hydroxyphenazine + NAD+ + CO2 + H2O (R11578, EC 1.14.13.218). Catalysed by 5-methylphenazine-1-carboxylate 1-monooxygenase: MAB_2237c.
- (2S,3S)-2,3-Dihydro-2,3-dihydroxybenzoate <=> 2,3-Dihydroxybenzoate. (2S,3S)-2,3-Dihydro-2,3-dihydroxybenzoate + NAD+ <=> 2,3-Dihydroxybenzoate + NADH + H+ (R01505, EC 1.3.1.28). Catalysed by 2,3-dihydro-2,3-dihydroxybenzoate dehydrogenase: MAB_0296.
- 2,3-Dihydroxybenzoate <=> Enterochelin. 6 ATP + 3 2,3-Dihydroxybenzoate + 3 L-Serine <=> Enterochelin + 6 AMP + 6 Diphosphate (R07644, EC 6.3.2.14). Catalysed by enterobactin synthetase component D / holo-[acyl-carrier protein] synthase: MAB_3117c.
- Isochorismate <=> Salicylate. Isochorismate <=> Salicylate + Pyruvate (R06602, EC 4.2.99.21). Catalysed by salicylate synthetase: MAB_2245.
- L-Valine <=> 3-Methyl-2-oxobutanoic acid. L-Valine + Pyruvate <=> 3-Methyl-2-oxobutanoic acid + L-Alanine (R01215, EC 2.6.1.66). Catalysed by alanine-synthesizing transaminase: MAB_4294.
- 2-Oxoglutarate <=> Succinyl-CoA. 2 Reduced ferredoxin + Succinyl-CoA + CO2 + 2 H+ <=> 2 Oxidized ferredoxin + 2-Oxoglutarate + CoA (R01197, EC 1.2.7.11, 1.2.7.3). Catalysed by 2-oxoglutarate/2-oxoacid ferredoxin oxidoreductase subunit alpha: MAB_1594; 2-oxoglutarate/2-oxoacid ferredoxin oxidoreductase subunit beta: MAB_1595.
- 2-Oxoglutarate <=> Succinyl-CoA. 2-Oxoglutarate + CoA + NAD+ <=> Succinyl-CoA + CO2 + NADH + H+ (R08549, EC 1.2.1.105). Catalysed by dihydrolipoyl dehydrogenase: MAB_0894c, MAB_4127c; multifunctional 2-oxoglutarate metabolism enzyme: MAB_1393c.
- L-Glutamate <=> 2-Oxoglutarate. 2 L-Glutamate + NADP+ <=> L-Glutamine + 2-Oxoglutarate + NADPH + H+ (R00114, EC 1.4.1.13). Catalysed by glutamate synthase (NADPH) large chain: MAB_0091, MAB_2486c; glutamate synthase (NADPH) small chain: MAB_0092.
- L-Glutamate <=> L-Glutamyl 5-phosphate. ATP + L-Glutamate <=> ADP + L-Glutamyl 5-phosphate (R00239, EC 2.7.2.11). Catalysed by glutamate 5-kinase: MAB_1613.
- L-Glutamate <=> N-Acetyl-L-glutamate. Acetyl-CoA + L-Glutamate <=> CoA + N-Acetyl-L-glutamate (R00259, EC 2.3.1.1). Catalysed by amino-acid N-acetyltransferase: MAB_3072; glutamate N-acetyltransferase / amino-acid N-acetyltransferase: MAB_2337; N-acetylglutamate synthase: MAB_4188.
- N-Acetyl-L-glutamate <=> N-Acetyl-L-glutamate 5-phosphate. ATP + N-Acetyl-L-glutamate <=> ADP + N-Acetyl-L-glutamate 5-phosphate (R02649, EC 2.7.2.8). Catalysed by acetylglutamate kinase: MAB_2338.
- L-Glutamate + L-Aspartate 4-semialdehyde <=> 2-Oxoglutarate + L-2,4-Diaminobutanoate (R06977, EC 2.6.1.76). Catalysed by diaminobutyrate-2-oxoglutarate transaminase: MAB_1684, MAB_2266c.
- Links L-2,4-Diaminobutanoate and 1,3-Diaminopropane. L-2,4-Diaminobutanoate <=> 1,3-Diaminopropane + CO2 (R07650, EC 4.1.1.86). Catalysed by L-2,4-diaminobutyrate decarboxylase: MAB_1685.
- Uroporphyrinogen I <=> Coproporphyrinogen I. Uroporphyrinogen I <=> Coproporphyrinogen I + 4 CO2 (R04972, EC 4.1.1.37). Catalysed by uroporphyrinogen decarboxylase: MAB_2986c.
- Coproporphyrinogen III <=> Coproporphyrin III. Coproporphyrinogen III + 3 Oxygen <=> Coproporphyrin III + 3 Hydrogen peroxide (R04178, EC 1.3.3.15). Catalysed by protoporphyrinogen/coproporphyrinogen III oxidase: MAB_2985c.
- Protoporphyrin <=> Magnesium protoporphyrin. ATP + Protoporphyrin + Magnesium cation + H2O <=> ADP + Orthophosphate + Magnesium protoporphyrin + 2 H+ (R03877, EC 6.6.1.1). Catalysed by magnesium chelatase subunit D: MAB_3157c.
- Heme <=> Heme O. Heme + H2O + trans,trans-Farnesyl diphosphate <=> Heme O + Diphosphate (R07411, EC 2.5.1.141). Catalysed by heme o synthase: MAB_2758c.
- Heme O <=> Heme A. Heme O + H2O + 2 Acceptor <=> Heme A + 2 Reduced acceptor (R07412, EC 1.17.99.9). Catalysed by heme a synthase: MAB_2754.
- Heme <=> Biliverdin. Heme + 6 Reduced ferredoxin + 3 Oxygen + 6 H+ <=> Biliverdin + Fe2+ + CO + 6 Oxidized ferredoxin + 3 H2O (R11579, EC 1.14.15.20). Catalysed by heme oxygenase (biliverdin-producing, ferredoxin): MAB_4773.
- Heme <=> Biliverdin-IX-delta. Heme + 3 Reduced acceptor + 3 Oxygen <=> Biliverdin-IX-delta + CO + Fe2+ + 3 Acceptor + 3 H2O (R11816, EC 1.14.99.58). Catalysed by heme oxygenase (biliverdin-IX-beta and delta-forming): MAB_1906.
- 3-Phospho-D-glycerate <=> 3-Phospho-D-glyceroyl phosphate. ATP + 3-Phospho-D-glycerate <=> ADP + 3-Phospho-D-glyceroyl phosphate (R01512, EC 2.7.2.3). Catalysed by phosphoglycerate kinase: MAB_2778c.
- 3-Phospho-D-glycerate <=> 3-Phosphonooxypyruvate. 3-Phospho-D-glycerate + NAD+ <=> 3-Phosphonooxypyruvate + NADH + H+ (R01513, EC 1.1.1.95). Catalysed by D-3-phosphoglycerate dehydrogenase / 2-oxoglutarate reductase: MAB_3304c.
- L-Serine <=> Pyruvate. L-Serine <=> Pyruvate + Ammonia (R00220, EC 4.3.1.19). Catalysed by threonine dehydratase: MAB_1199, MAB_2691c.
- L-Serine <=> O-Phospho-L-serine. O-Phospho-L-serine + H2O <=> L-Serine + Orthophosphate (R00582, EC 3.1.3.3). Catalysed by phosphoserine phosphatase: MAB_3388c.
- O-Phospho-L-serine <=> 3-Phosphonooxypyruvate. O-Phospho-L-serine + 2-Oxoglutarate <=> 3-Phosphonooxypyruvate + L-Glutamate (R04173, EC 2.6.1.52). Catalysed by phosphoserine aminotransferase: MAB_0928c.
- L-Serine <=> L-Cysteine. L-Serine + Hydrogen sulfide <=> L-Cysteine + H2O (R00891, EC 4.2.1.22). Catalysed by cystathionine beta-synthase: MAB_1195.
- L-Serine <=> L-Cystathionine. L-Serine + L-Homocysteine <=> L-Cystathionine + H2O (R01290, EC 4.2.1.22). Catalysed by cystathionine beta-synthase: MAB_1195.
- L-Cystathionine <=> L-Cysteine. L-Cystathionine + H2O <=> L-Cysteine + Ammonia + 2-Oxobutanoate (R01001, EC 4.4.1.1). Catalysed by cystathionine gamma-lyase: MAB_3287c.
- L-Homocysteine <=> L-Methionine. 5-Methyltetrahydrofolate + L-Homocysteine <=> Tetrahydrofolate + L-Methionine (R00946, EC 2.1.1.13). Catalysed by 5-methyltetrahydrofolate--homocysteine methyltransferase: MAB_2129.
- 2-(2'-Methylthio)ethylmalic acid <=> 3-(2'-Methylthio)ethylmalic acid (R08620, EC 4.2.1.170). Catalysed by 3-isopropylmalate/(R)-2-methylmalate dehydratase large subunit: MAB_3294c.
- 2-Oxo-5-methylthiopentanoic acid <=> Homomethionine. 2-Oxo-5-methylthiopentanoic acid + L-Amino acid <=> Homomethionine + 2-Oxo acid (R08622, EC 2.6.1.-). Catalysed by branched-chain amino acid aminotransferase: MAB_1950.
- L-Homocysteine <=> L-Methionine. 5-Methyltetrahydropteroyltri-L-glutamate + L-Homocysteine <=> Tetrahydropteroyltri-L-glutamate + L-Methionine (R04405, EC 2.1.1.14). Catalysed by 5-methyltetrahydropteroyltriglutamate--homocysteine methyltransferase: MAB_4623c.
- D-Glycerate <=> 2-Phospho-D-glycerate. D-Glycerate + ATP <=> 2-Phospho-D-glycerate + ADP (R08572, EC 2.7.1.165). Catalysed by glycerate 2-kinase: MAB_1956.
- 2-Phospho-D-glycerate <=> Phosphoenolpyruvate. 2-Phospho-D-glycerate <=> Phosphoenolpyruvate + H2O (R00658, EC 4.2.1.11). Catalysed by enolase 1/2/3: MAB_0312c, MAB_1165.
- 2-Phospho-D-glycerate <=> 3-Phospho-D-glycerate (R01518, EC 5.4.2.11). Catalysed by 2,3-bisphosphoglycerate-dependent phosphoglycerate mutase: MAB_4049c.
- Ammonia <=> L-Glutamine. L-Glutamine + H2O <=> L-Glutamate + Ammonia (R00256, EC 3.5.1.2, 6.3.5.5). Catalysed by carbamoyl-phosphate synthase large subunit: MAB_2827c; carbamoyl-phosphate synthase small subunit: MAB_2828c; phosphoribosylformylglycinamidine synthase subunit PurQ / glutaminase: MAB_0698.
- L-Proline <=> (S)-1-Pyrroline-5-carboxylate. L-Proline + NAD+ <=> (S)-1-Pyrroline-5-carboxylate + NADH + H+ (R01248, EC 1.5.1.2). Catalysed by pyrroline-5-carboxylate reductase: MAB_4005c.
- L-Proline <=> (S)-1-Pyrroline-5-carboxylate. L-Proline + NADP+ <=> (S)-1-Pyrroline-5-carboxylate + NADPH + H+ (R01251, EC 1.5.1.2). Catalysed by pyrroline-5-carboxylate reductase: MAB_4005c.
- L-Proline <=> (S)-1-Pyrroline-5-carboxylate. L-Proline + Quinone <=> (S)-1-Pyrroline-5-carboxylate + Hydroquinone (R01253, EC 1.5.5.2). Catalysed by proline dehydrogenase: MAB_1331.
- ATP + Glycerol <=> ADP + sn-Glycerol 3-phosphate (R00847, EC 2.7.1.30). Catalysed by glycerol kinase: MAB_0382.
- Links sn-Glycerol 3-phosphate and Glycerol. sn-Glycerol 3-phosphate + H2O <=> Glycerol + Orthophosphate (R00841, EC 3.1.3.21). Catalysed by glycerol-1-phosphatase: MAB_2357.
- ATP + Glycerone <=> ADP + Glycerone phosphate (R01011, EC 2.7.1.29). Catalysed by triose/dihydroxyacetone kinase / FAD-AMP lyase (cyclizing): MAB_0194.
- Links 1-Acylglycerol and Glycerol. 1-Acylglycerol + H2O <=> Glycerol + Fatty acid (R01351, EC 3.1.1.23). Catalysed by acylglycerol lipase: MAB_4551c.
- Links D-Glyceraldehyde and D-Glycerate. D-Glyceraldehyde + NAD+ + H2O <=> D-Glycerate + NADH + H+ (R01752, EC 1.2.1.3). Catalysed by aldehyde dehydrogenase (NAD+): MAB_1218, MAB_4484, MAB_4605c.
- CDP-diacylglycerol <=> Phosphatidylserine. CDP-diacylglycerol + L-Serine <=> CMP + Phosphatidylserine (R01800, EC 2.7.8.8). Catalysed by CDP-diacylglycerol---serine O-phosphatidyltransferase: MAB_0638c.
- Phosphatidylserine <=> Phosphatidylethanolamine. Phosphatidylserine <=> Phosphatidylethanolamine + CO2 (R02055, EC 4.1.1.65). Catalysed by phosphatidylserine decarboxylase: MAB_0639c.
- Phosphatidate <=> CDP-diacylglycerol. CTP + Phosphatidate <=> Diphosphate + CDP-diacylglycerol (R01799, EC 2.7.7.41). Catalysed by phosphatidate cytidylyltransferase: MAB_3186c.
- Phosphatidate <=> 1-Acyl-sn-glycerol 3-phosphate. Phosphatidate + CoA <=> 1-Acyl-sn-glycerol 3-phosphate + Acyl-CoA (R02241, EC 2.3.1.51). Catalysed by 1-acyl-sn-glycerol-3-phosphate acyltransferase: MAB_1984.
- Phosphatidylcholine <=> 1,2-Diacyl-sn-glycerol. Phosphatidylcholine + H2O <=> 1,2-Diacyl-sn-glycerol + Choline phosphate (R01312, EC 3.1.4.3). Catalysed by phospholipase C: MAB_0555.
- 1,2-Diacyl-sn-glycerol <=> Phosphatidate. ATP + 1,2-Diacyl-sn-glycerol <=> ADP + Phosphatidate (R02240, EC 2.7.1.107). Catalysed by diacylglycerol kinase (ATP): MAB_3885.
- Links Triacylglycerol and 1,2-Diacyl-sn-glycerol. Triacylglycerol + CoA <=> 1,2-Diacyl-sn-glycerol + Acyl-CoA (R02251, EC 2.3.1.20). Catalysed by wax synthase / diacylglycerol O-acyltransferase: MAB_0507, MAB_1917, MAB_3551c, MAB_3964, MAB_4544c; diacylglycerol O-acyltransferase / trehalose O-mycolyltransferase / mycolyltransferase Ag85: MAB_0175, MAB_0176, MAB_0177, MAB_1579.
- Phosphatidylethanolamine <=> 1,2-Diacyl-sn-glycerol. Phosphatidylethanolamine + H2O <=> 1,2-Diacyl-sn-glycerol + Ethanolamine phosphate (R02052, EC 3.1.4.3). Catalysed by phospholipase C: MAB_0555.
- ADP <=> ATP. ATP + NDP <=> ADP + Nucleoside triphosphate (R00331, EC 2.7.4.6). Catalysed by nucleoside-diphosphate kinase: MAB_1606.
